Pathway: Porphyrin metabolism - Rhizobium rhizogenes K599
KEGG pathway aro00860
Organism: Rhizobium rhizogenes K599 (Prokaryotes > Bacteria > Alphaproteobacteria > Rhizobium)
Projected from a reference pathway through KEGG orthologs, so not all of it need apply to this organism.
Class: Metabolism > Metabolism of cofactors and vitamins

Porphyrins are a group of chemical compounds with the backbone ring structure consisting of four linked pyrrole units. Metal complexes of porphyrins, as well as those of corrinoids with the one-carbon shorter ring structure, play important biological roles. They include iron-containing heme, magnesium-containing chlorophyll, nickel-containing coenzyme F430 and cobalt-containing cobamide (such as vitamin B12 coenzyme) as shown in this map.

## Cobalamin biosynthesis, anaerobic, uroporphyrinogen III => sirohydrochlorin => cobyrinate a,c-diamide (module M00924, partly present)
(1) Uroporphyrinogen III => Precorrin 2. 2 S-Adenosyl-L-methionine + Uroporphyrinogen III <=> 2 S-Adenosyl-L-homocysteine + Precorrin 2 (R03194, EC 2.1.1.107). Catalysed by uroporphyrin-III C-methyltransferase / precorrin-2 dehydrogenase / sirohydrochlorin ferrochelatase: cobA (B0909_18555), cobA (B0909_06275); uroporphyrin-III C-methyltransferase: cobA (B0909_26015).
(2) Precorrin 2 => Sirohydrochlorin. Precorrin 2 + NAD+ <=> Sirohydrochlorin + NADH + H+ (R03947, EC 1.3.1.76). Catalysed by uroporphyrin-III C-methyltransferase / precorrin-2 dehydrogenase / sirohydrochlorin ferrochelatase: cobA.
(3) Sirohydrochlorin => Cobalt-sirohydrochlorin. Reaction R05807. No gene is listed for this step.
(4) Cobalt-sirohydrochlorin => Cobalt-factor III. Cobalt-sirohydrochlorin + S-Adenosyl-L-methionine <=> Cobalt-factor III + S-Adenosyl-L-homocysteine (R05808, EC 2.1.1.151). Catalysed by precorrin-2/cobalt-factor-2 C20-methyltransferase: B0909_26050.
(5) Cobalt-factor III => Cobalt-precorrin 4. S-Adenosyl-L-methionine + Cobalt-factor III + Reduced acceptor <=> S-Adenosyl-L-homocysteine + Cobalt-precorrin 4 + Acceptor (R11580, EC 2.1.1.272). Catalysed by precorrin-3B C17-methyltransferase / cobalt-factor III methyltransferase: B0909_26045.
(6) Cobalt-precorrin 4 => Cobalt-precorrin 5A. Cobalt-precorrin 4 + S-Adenosyl-L-methionine <=> Cobalt-precorrin 5A + S-Adenosyl-L-homocysteine (R05810, EC 2.1.1.271). Catalysed by precorrin-4/cobalt-precorrin-4 C11-methyltransferase: cobM (B0909_26025).
(7) Cobalt-precorrin 5A => Cobalt-precorrin 5B. Cobalt-precorrin 5A + H2O <=> Cobalt-precorrin 5B + Acetaldehyde (R07772, EC 3.7.1.12). Catalysed by cobalt-precorrin 5A hydrolase: B0909_26030.
(8) Cobalt-precorrin 5B => Cobalt-precorrin 6. Cobalt-precorrin 5B + S-Adenosyl-L-methionine <=> Cobalt-precorrin 6 + S-Adenosyl-L-homocysteine (R07773, EC 2.1.1.195). Catalysed by cobalt-precorrin-5B (C1)-methyltransferase: B0909_26020.
(9) Cobalt-precorrin 6 => Cobalt-dihydro-precorrin 6. Cobalt-precorrin 6 + NADH + H+ <=> Cobalt-dihydro-precorrin 6 + NAD+ (R05812, EC 1.3.1.106). Catalysed by precorrin-6A/cobalt-precorrin-6A reductase: B0909_26040.
(10) Cobalt-dihydro-precorrin 6 => Cobalt-precorrin 7. Cobalt-dihydro-precorrin 6 + S-Adenosyl-L-methionine <=> Cobalt-precorrin 7 + S-Adenosyl-L-homocysteine + CO2 (R07774, EC 2.1.1.196). Catalysed by precorrin-6B C5,15-methyltransferase / cobalt-precorrin-6B C5,C15-methyltransferase: B0909_26035.
(11) Cobalt-precorrin 7 => Cobalt-precorrin 8. Cobalt-precorrin 7 + S-Adenosyl-L-methionine <=> Cobalt-precorrin 8 + S-Adenosyl-L-homocysteine (R07775, EC 2.1.1.289). Catalysed by precorrin-6B C5,15-methyltransferase / cobalt-precorrin-6B C5,C15-methyltransferase: B0909_26035.
(12) Cobalt-precorrin 8 <=> Cobyrinate (R05814, EC 5.4.99.60). Catalysed by precorrin-8X/cobalt-precorrin-8 methylmutase: B0909_26055.
(13) Cobyrinate => Cob(II)yrinate a,c diamide. Cobyrinate + 2 L-Glutamine + 2 ATP + 2 H2O <=> Cob(II)yrinate a,c diamide + 2 L-Glutamate + 2 ADP + 2 Orthophosphate (R05815, EC 6.3.5.11). Catalysed by cobyrinic acid a,c-diamide synthase: B0909_26010.

## Cobalamin biosynthesis, aerobic, uroporphyrinogen III => precorrin 2 => cobyrinate a,c-diamide (module M00925, partly present)
(1) Uroporphyrinogen III => Precorrin 2. Reaction R03194 (cobA), as in step 1 of module M00924.
(2) Precorrin 2 => Precorrin 3A. S-Adenosyl-L-methionine + Precorrin 2 <=> S-Adenosyl-L-homocysteine + Precorrin 3A + H+ (R03948, EC 2.1.1.130). Catalysed by precorrin-2/cobalt-factor-2 C20-methyltransferase: B0909_26050.
(3) Precorrin 3A => Precorrin 3B. Precorrin 3A + Oxygen + NADH + H+ <=> Precorrin 3B + NAD+ + H2O (R05217, EC 1.14.13.83). Catalysed by precorrin-3B synthase: cobG (B0909_26060).
(4) Precorrin 3B => Precorrin 4. S-Adenosyl-L-methionine + Precorrin 3B <=> S-Adenosyl-L-homocysteine + Precorrin 4 (R05180, EC 2.1.1.131). Catalysed by precorrin-3B C17-methyltransferase / cobalt-factor III methyltransferase: B0909_26045.
(5) Precorrin 4 => Precorrin 5. S-Adenosyl-L-methionine + Precorrin 4 <=> S-Adenosyl-L-homocysteine + Precorrin 5 (R05181, EC 2.1.1.133). Catalysed by precorrin-4/cobalt-precorrin-4 C11-methyltransferase: cobM.
(6) Precorrin 5 => Precorrin 6X. Reaction R05219. No gene is listed for this step.
(7) Precorrin 6X => Precorrin 6Y. Precorrin 6Y + NADP+ <=> Precorrin 6X + NADPH + H+ (R05150, EC 1.3.1.54). Catalysed by precorrin-6A/cobalt-precorrin-6A reductase: B0909_26040.
(8) Precorrin 6Y => Precorrin 8X. 2 S-Adenosyl-L-methionine + Precorrin 6Y <=> 2 S-Adenosyl-L-homocysteine + Precorrin 8X + CO2 (R05149, EC 2.1.1.132). Catalysed by precorrin-6B C5,15-methyltransferase / cobalt-precorrin-6B C5,C15-methyltransferase: B0909_26035.
(9) Precorrin 8X <=> Hydrogenobyrinate (R05177, EC 5.4.99.61). Catalysed by precorrin-8X/cobalt-precorrin-8 methylmutase: B0909_26055.
(10) Hydrogenobyrinate => Hydrogenobyrinate a,c diamide. Hydrogenobyrinate + 2 L-Glutamine + 2 ATP + 2 H2O <=> Hydrogenobyrinate a,c diamide + 2 Orthophosphate + 2 L-Glutamate + 2 ADP (R05224, EC 6.3.5.9). Catalysed by cobyrinic acid a,c-diamide synthase: B0909_26010.
(11) Hydrogenobyrinate a,c diamide => Cob(II)yrinate a,c diamide. Hydrogenobyrinate a,c diamide + Cobalt ion + ATP + H2O <=> Cob(II)yrinate a,c diamide + Orthophosphate + ADP + H+ (R05227, EC 6.6.1.2). Catalysed by cobaltochelatase CobN: cobN (B0909_26065); cobaltochelatase CobS: cobS (B0909_20530); cobaltochelatase CobT: cobT (B0909_20535).

## Heme biosynthesis, plants and bacteria, glutamate => heme (module M00121, partly present)
(1) L-Glutamate => L-Glutamyl-tRNA(Glu). tRNA(Glu) + L-Glutamate + ATP <=> L-Glutamyl-tRNA(Glu) + Diphosphate + AMP (R05578, EC 6.1.1.17). Catalysed by glutamyl-tRNA synthetase: B0909_15420.
(2) L-Glutamyl-tRNA(Glu) => (S)-4-Amino-5-oxopentanoate. Reaction R04109. No gene is listed for this step.
(3) (S)-4-Amino-5-oxopentanoate => 5-Aminolevulinate. Reaction R02272. No gene is listed for this step.
(4) 5-Aminolevulinate => Porphobilinogen. 2 5-Aminolevulinate <=> Porphobilinogen + 2 H2O (R00036, EC 4.2.1.24). Catalysed by porphobilinogen synthase: B0909_07550.
(5) Porphobilinogen => Hydroxymethylbilane. 4 Porphobilinogen + H2O <=> Hydroxymethylbilane + 4 Ammonia (R00084, EC 2.5.1.61). Catalysed by hydroxymethylbilane synthase: B0909_25285.
(6) Hydroxymethylbilane => Uroporphyrinogen III. Hydroxymethylbilane <=> Uroporphyrinogen III + H2O (R03165, EC 4.2.1.75). Catalysed by uroporphyrinogen-III synthase: B0909_25290.
(7) Uroporphyrinogen III => Coproporphyrinogen III. Uroporphyrinogen III <=> Coproporphyrinogen III + 4 CO2 (R03197, EC 4.1.1.37). Catalysed by uroporphyrinogen decarboxylase: B0909_26215.
(8) Coproporphyrinogen III => Protoporphyrinogen IX. Coproporphyrinogen III + Oxygen <=> Protoporphyrinogen IX + 2 CO2 + 2 H2O (R03220, EC 1.3.3.3). Catalysed by coproporphyrinogen III oxidase: B0909_01850. Alternatively: Coproporphyrinogen III + 2 S-Adenosyl-L-methionine <=> Protoporphyrinogen IX + 2 CO2 + 2 L-Methionine + 2 5'-Deoxyadenosine (R06895, EC 1.3.98.3). Catalysed by oxygen-independent coproporphyrinogen III oxidase: hemN (B0909_05000).
(9) Protoporphyrinogen IX => Protoporphyrin. Protoporphyrinogen IX + 3 Acceptor <=> Protoporphyrin + 3 Reduced acceptor (R12605, EC 1.3.99.-). Catalysed by protoporphyrinogen IX oxidase: hemJ (B0909_26210).
(10) Protoporphyrin => Heme. Protoporphyrin + Fe2+ <=> Heme + 2 H+ (R00310, EC 4.98.1.1). Catalysed by protoporphyrin/coproporphyrin ferrochelatase: B0909_19705.

## Cobalamin biosynthesis, cobyrinate a,c-diamide => cobalamin (module M00122, partly present)
(1) Cob(II)yrinate a,c diamide => Adenosyl cobyrinate a,c diamide. 2 ATP + 2 Cob(II)yrinate a,c diamide + [Reduced NADPH---hemoprotein reductase] <=> 2 Triphosphate + 2 Adenosyl cobyrinate a,c diamide + [Oxidized NADPH---hemoprotein reductase] (R12184, EC 2.5.1.17). Catalysed by cob(I)alamin adenosyltransferase: B0909_20685; cob(I)alamin adenosyltransferase: cobO (B0909_26080).
(2) Adenosyl cobyrinate a,c diamide => Adenosyl cobyrinate hexaamide. Adenosyl cobyrinate a,c diamide + 4 L-Glutamine + 4 ATP + 4 H2O <=> Adenosyl cobyrinate hexaamide + 4 L-Glutamate + 4 Orthophosphate + 4 ADP (R05225, EC 6.3.5.10). Catalysed by adenosylcobyric acid synthase: B0909_26085.
(3) Adenosyl cobyrinate hexaamide => Adenosyl cobinamide. ATP + Adenosyl cobyrinate hexaamide + (R)-1-Aminopropan-2-ol <=> ADP + Orthophosphate + Adenosyl cobinamide (R07302, EC 6.3.1.10). Catalysed by cobalamin biosynthesis protein CobC: B0909_26095; adenosylcobinamide-phosphate synthase: cobD (B0909_26090).
(4) Adenosyl cobinamide => Adenosyl cobinamide phosphate. Adenosyl cobinamide + ATP <=> Adenosyl cobinamide phosphate + ADP (R05221, EC 2.7.1.156). Catalysed by adenosylcobinamide kinase / adenosylcobinamide-phosphate guanylyltransferase: B0909_05835. Alternatively: Adenosyl cobinamide + GTP <=> Adenosyl cobinamide phosphate + GDP (R06558, EC 2.7.1.156). Catalysed by adenosylcobinamide kinase / adenosylcobinamide-phosphate guanylyltransferase: B0909_05835.
* Alternative to steps 3-4: Adenosyl cobyrinate hexaamide => Adenosyl cobinamide phosphate. Adenosyl cobyrinate hexaamide + D-1-Aminopropan-2-ol O-phosphate + ATP <=> Adenosyl cobinamide phosphate + ADP + Orthophosphate (R06529, EC 6.3.1.10). Catalysed by cobalamin biosynthesis protein CobC: B0909_26095; adenosylcobinamide-phosphate synthase: cobD.
(5) Adenosyl cobinamide phosphate => Adenosine-GDP-cobinamide. Adenosyl cobinamide phosphate + GTP <=> Adenosine-GDP-cobinamide + Diphosphate (R05222, EC 2.7.7.62). Catalysed by adenosylcobinamide kinase / adenosylcobinamide-phosphate guanylyltransferase: B0909_05835.
(6) New starting compound: Dimethylbenzimidazole => N1-(5-Phospho-alpha-D-ribosyl)-5,6-dimethylbenzimidazole. Nicotinate D-ribonucleotide + Dimethylbenzimidazole <=> Nicotinate + N1-(5-Phospho-alpha-D-ribosyl)-5,6-dimethylbenzimidazole + H+ (R04148, EC 2.4.2.21). Catalysed by nicotinate-nucleotide--dimethylbenzimidazole phosphoribosyltransferase: cobT (B0909_03560).
(7) N1-(5-Phospho-alpha-D-ribosyl)-5,6-dimethylbenzimidazole => alpha-Ribazole. Reaction R04594. No gene is listed for this step.
(8) Adenosine-GDP-cobinamide + alpha-Ribazole => Cobamide coenzyme. Cobamide coenzyme + GMP <=> Adenosine-GDP-cobinamide + alpha-Ribazole (R05223, EC 2.7.8.26). Catalysed by adenosylcobinamide-GDP ribazoletransferase: B0909_03555.

## Further reactions
* Coproporphyrin III => Fe-coproporphyrin III. Fe-coproporphyrin III + 2 H+ <=> Coproporphyrin III + Fe2+ (R11329, EC 4.99.1.9). Catalysed by protoporphyrin/coproporphyrin ferrochelatase: B0909_19705.
* Glycine => 5-Aminolevulinate. Succinyl-CoA + Glycine <=> 5-Aminolevulinate + CoA + CO2 (R00830, EC 2.3.1.37). Catalysed by 5-aminolevulinate synthase: hemA (B0909_25090).
* Sirohydrochlorin => Siroheme. Siroheme + 2 H+ <=> Fe2+ + Sirohydrochlorin (R02864, EC 4.99.1.4). Catalysed by uroporphyrin-III C-methyltransferase / precorrin-2 dehydrogenase / sirohydrochlorin ferrochelatase: cobA.
* Cob(I)yrinate a,c diamide => Adenosyl cobyrinate a,c diamide. Cob(I)yrinate a,c diamide + ATP <=> Adenosyl cobyrinate a,c diamide + Triphosphate (R05220, EC 2.5.1.17). Catalysed by cob(I)alamin adenosyltransferase: B0909_20685; cob(I)alamin adenosyltransferase: cobO.
* Uroporphyrinogen I => Coproporphyrinogen I. Uroporphyrinogen I <=> Coproporphyrinogen I + 4 CO2 (R04972, EC 4.1.1.37). Catalysed by uroporphyrinogen decarboxylase: B0909_26215.
* 13(1)-Oxo-magnesium-protoporphyrin IX 13-monomethyl ester => Divinylprotochlorophyllide. 13(1)-Oxo-magnesium-protoporphyrin IX 13-monomethyl ester + S-Adenosyl-L-methionine <=> Divinylprotochlorophyllide + 5'-Deoxyadenosine + L-Methionine (R06270, EC 1.21.98.3). Catalysed by anaerobic magnesium-protoporphyrin IX monomethyl ester cyclase: B0909_18940.
* 13(1)-Hydroxy-magnesium-protoporphyrin IX 13-monomethyl ester => 13(1)-Oxo-magnesium-protoporphyrin IX 13-monomethyl ester. 13(1)-Hydroxy-magnesium-protoporphyrin IX 13-monomethyl ester + S-Adenosyl-L-methionine <=> 13(1)-Oxo-magnesium-protoporphyrin IX 13-monomethyl ester + 5'-Deoxyadenosine + L-Methionine (R06269, EC 1.21.98.3). Catalysed by anaerobic magnesium-protoporphyrin IX monomethyl ester cyclase: B0909_18940.
* Magnesium protoporphyrin monomethyl ester => 13(1)-Hydroxy-magnesium-protoporphyrin IX 13-monomethyl ester. Magnesium protoporphyrin monomethyl ester + S-Adenosyl-L-methionine + H2O <=> 13(1)-Hydroxy-magnesium-protoporphyrin IX 13-monomethyl ester + 5'-Deoxyadenosine + L-Methionine (R06268, EC 1.21.98.3). Catalysed by anaerobic magnesium-protoporphyrin IX monomethyl ester cyclase: B0909_18940.
* Fe2+ => Fe3+. Oxygen + 4 Fe2+ + 4 H+ <=> 4 Fe3+ + 2 H2O (R00078, EC 1.16.3.1). Catalysed by bacterioferritin: bfr (B0909_25900).
* Heme => Heme O. Heme + H2O + trans,trans-Farnesyl diphosphate <=> Heme O + Diphosphate (R07411, EC 2.5.1.141). Catalysed by heme o synthase: B0909_09630.
* Heme O => Heme A. Heme O + H2O + 2 Acceptor <=> Heme A + 2 Reduced acceptor (R07412, EC 1.17.99.9). Catalysed by heme a synthase: B0909_07190.
* Heme => Biliverdin-IX-delta + Fe2+. Heme + 3 Reduced acceptor + 3 Oxygen <=> Biliverdin-IX-delta + CO + Fe2+ + 3 Acceptor + 3 H2O (R11816, EC 1.14.99.58). Catalysed by heme oxygenase (biliverdin-IX-beta and delta-forming): B0909_00425; heme oxygenase (biliverdin-IX-beta and delta-forming): B0909_02445.
* Heme => Biliverdin-IX-beta + Fe2+. Heme + 3 Reduced acceptor + 3 Oxygen <=> Biliverdin-IX-beta + CO + Fe2+ + 3 Acceptor + 3 H2O (R11817, EC 1.14.99.58). Catalysed by heme oxygenase (biliverdin-IX-beta and delta-forming): B0909_00425; heme oxygenase (biliverdin-IX-beta and delta-forming): B0909_02445.
* Cob(I)alamin => Cobamide coenzyme. ATP + Cob(I)alamin <=> Triphosphate + Cobamide coenzyme (R01492, EC 2.5.1.17). Catalysed by cob(I)alamin adenosyltransferase: B0909_20685; cob(I)alamin adenosyltransferase: cobO.
* Cobinamide => Adenosyl cobinamide. ATP + Cobinamide <=> Triphosphate + Adenosyl cobinamide (R07268, EC 2.5.1.17). Catalysed by cob(I)alamin adenosyltransferase: B0909_20685; cob(I)alamin adenosyltransferase: cobO.
